AGORA2 Staphylococcus aureus M0892: Arginine and proline metabolism
Organism: Staphylococcus aureus M0892
24 reactions and 25 genes.

1. 5-deoxyadenosine nuclosidase (5DOAN)
   5-Deoxyadenosine + H2O → 5-deoxyribose + Adenine  (cytosol)

2. acetylornithine transaminase (ACOTA), EC 2.6.1.11
   N(2)-acetyl-L-ornithine + 2-Oxoglutarate ⇌ 2-acetamido-5-oxopentanoate + L-glutamate  (cytosol)
   Genes: 1213732.3.136_7.peg

3. ornithine transacetylase (ORNTAC), EC 2.3.1.35
   N(2)-acetyl-L-ornithine + L-glutamate ⇌ N-acetyl-L-glutamate(2-) + Ornithine  (cytosol)
   Genes: 1213732.3.1979_17.peg

4. acetylglutamate kinase (ACGK), EC 2.7.2.8
   N-acetyl-L-glutamate(2-) + ATP → N-acetyl-L-gamma-glutamyl phosphate(3-) + ADP  (cytosol)
   Genes: 1213732.3.135_19_1.peg

5. ornithine transaminase (ORNTA), EC 2.6.1.13
   2-Oxoglutarate + Ornithine → L-Glutamate 5-semialdehyde + L-glutamate  (cytosol)
   Genes: B468_RS04730

6. Adenosylmethionine Decarboxylase (ADMDC), EC 4.1.1.50
   S-Adenosyl-L-methionine + H+ → S-Adenosylmethioninamine + CO2  (cytosol)

7. allophanate hydrolase (ALPHNH), EC 3.5.1.54
   Allophanate + H2O + 3 H+ → 2 CO2 + 2 Ammonium  (cytosol)
   Genes: (B468_RS11895 or B468_RS07300) and (B468_RS07305 or B468_RS11890)

8. amidase (AMID), EC 3.5.1.4
   4-Guanidinobutanamide + H2O → 4-Guanidinobutanoate + Ammonium  (cytosol)
   Genes: B468_RS14050

9. amidase (AMID2), EC 3.5.1.4
   H2O + 2-Phenylacetamide → Ammonium + phenylacetate  (cytosol)
   Genes: B468_RS14050

10. amidase (AMID4), EC 3.5.1.4
   Acetamide + H2O → Acetate + Ammonium  (cytosol)
   Genes: B468_RS14050

11. amidase (AMID5), EC 3.5.1.4
   Acrylamide + H2O → acrylate + Ammonium  (cytosol)
   Genes: B468_RS14050

12. Arginine deiminase (ARGDA), EC 3.5.3.6
   L-arginine + H2O → L-citrulline + Ammonium  (cytosol)
   Genes: B468_RS17015

13. arginine decarboxylase (ARGDC), EC 4.1.1.19
   L-arginine + H+ → agmatinium(2+) + CO2  (cytosol)
   Genes: B468_RS06055

14. agmatinase (AGMT), EC 3.5.3.11
   agmatinium(2+) + H2O → Putrescine + Urea  (cytosol)

15. urease (UREA), EC 3.5.1.5
   H2O + 2 H+ + Urea → CO2 + 2 Ammonium  (cytosol)
   Genes: (B468_RS15305 and B468_RS15315 and B468_RS15310) or (B468_RS15335 and B468_RS15320 and B468_RS15330 and B468_RS15325)

16. Carbamate kinase (CBMKr), EC 2.7.2.2
   ATP + CO2 + Ammonium ⇌ ADP + Carbamoyl phosphate + 2 H+  (cytosol)
   Genes: B468_RS09720 or B468_RS17000

17. L-Erythro-4-Hydroxyglutamate:2-Oxoglutarate Aminotransferase (EHGLAT), EC 2.6.1.1
   2-Oxoglutarate + erythro-4-hydroxy-L-glutamate(1-) → 4-hydroxy-2-oxoglutarate(2-) + L-glutamate  (cytosol)
   Genes: B468_RS13690

18. methylthioadenosine nucleosidase (MTAN), EC 3.2.2.16
   5-Methylthioadenosine + H2O → 5-Methylthio-D-ribose + Adenine  (cytosol)
   Genes: B468_RS11840 and B468_RS11840

19. Nitric Oxide Synthase (Intermediate Forming) (NOS1), EC 1.14.13.39
   L-arginine + H+ + NADPH + O2 → H2O + NADP+ + N-(omega)-Hydroxyarginine  (cytosol)
   Genes: B468_RS13585

20. N-(omega)-Hydroxyarginine,NADPH:oxygen oxidoreductase (nitric-oxide-forming) (NWHARGOX), EC 1.14.13.165
   NADPH + 2 N-(omega)-Hydroxyarginine + 2 O2 → 2 L-citrulline + 2 H2O + H+ + NADP+ + 2 Nitric oxide  (cytosol)
   Genes: B468_RS13585

21. L-ProlineNADP+ 5-oxidoreductase (P5CRyr), EC 1.5.1.2
   NADP+ + L-proline ⇌ 1-Pyrroline-5-carboxylate + 2 H+ + NADPH  (cytosol)
   Genes: B468_RS11375

22. L-ProlineNAD+ 5-Oxidoreductase (PRO1x), EC 1.5.1.2, 1.5.99.8
   NAD+ + L-proline → 1-Pyrroline-5-carboxylate + 2 H+ + NADH  (cytosol)
   Genes: B468_RS11375

23. Proline Dehydrogenase (PROD2), EC 1.5.-.-, 1.5.99.8
   FAD + L-proline → 1-Pyrroline-5-carboxylate + FADH2 + H+  (cytosol)
   Genes: B468_RS12665

24. Proline dehydrogenase (trans-4-Hydroxy-L-proline) (PROD3), EC 1.5.99.8
   trans-4-hydroxy-L-proline + FAD ⇌ L-1-Pyrroline-3-hydroxy-5-carboxylate + FADH2 + H+  (cytosol)
   Genes: B468_RS12665